AGORA2 Streptococcus pneumoniae GA19101: Thiamine metabolism
Organism: Streptococcus pneumoniae GA19101
9 reactions and 12 genes.

- Adenylyl-[ThiS protein] + S-sulfanylcysteine-[IscS protein] + NADPH <-> AMP + HS-[IscS protein] + NADP+ + Thiocarboxy-[ThiS protein] in the cytosol. tRNA uracil 4-sulfurtransferase, encoded by 760798.3.786_15.peg.
- ATP + L-cysteine + 1-deoxy-D-xylulose 5-phosphate + L-tyrosine -> 4-Hydroxy-benzyl alcohol + 4-Methyl-5-(2-phosphoethyl)-thiazole + L-alanine + AMP + CO2 + H2O + H+ + Diphosphate in the cytosol. thiazole phosphate synthesis, encoded by unknown genes and CN56_RS08155. MetaNetX MNXR69971.
- 2-Methyl-4-amino-5-hydroxymethylpyrimidine diphosphate + 4-Methyl-5-(2-phosphoethyl)-thiazole + H+ -> Diphosphate + Thiamin monophosphate in the cytosol. thiamine-phosphate diphosphorylase (EC 2.5.1.3), encoded by CN56_RS06365 or CN56_RS06330. MetaNetX MNXR55960.
- 2-Methyl-4-amino-5-hydroxymethylpyrimidine diphosphate + 4-Methyl-5-[2-(phosphonooxy)ethyl]-1,3-thiazole-2-carboxylate + 2 H+ <-> CO2 + Diphosphate + Thiamin monophosphate in the cytosol. Thiamine-phosphate diphosphorylase, encoded by 760798.3.632_5.peg or 760798.3.639_5.peg.
- ATP + Thiamin -> AMP + H+ + Thiamine diphosphate in the cytosol. Thiamin Pyrophosphokinase (Ec 2.7.6.2), encoded by CN56_RS12335. KEGG R00619; MetaNetX MNXR104886.
- H2O + Thiamin -> 4-Amino-5-hydroxymethyl-2-methylpyrimidine + 4-Methyl-5-(2-hydroxyethyl)-thiazole + H+ in the cytosol. thiaminase (EC 3.5.99.2), encoded by CN56_RS06350. MetaNetX MNXR5106.
- 4-Amino-5-hydroxymethyl-2-methylpyrimidine + ATP -> 4-Amino-2-methyl-5-phosphomethylpyrimidine + ADP + H+ in the cytosol. hydroxymethylpyrimidine kinase (ATP) (EC 2.7.1.49), encoded by CN56_RS06370. MetaNetX MNXR2985.
- 4-Amino-2-methyl-5-phosphomethylpyrimidine + ATP -> 2-Methyl-4-amino-5-hydroxymethylpyrimidine diphosphate + ADP in the cytosol. phosphomethylpyrimidine kinase (EC 2.7.4.7), encoded by 760798.3.640_18.peg. MetaNetX MNXR69768.
- 4-Methyl-5-(2-hydroxyethyl)-thiazole + ATP -> 4-Methyl-5-(2-phosphoethyl)-thiazole + ADP + H+ in the cytosol. hydroxyethylthiazole kinase (EC 2.7.1.50), encoded by CN56_RS06360 or CN56_RS06325. MetaNetX MNXR2946.

Genes: CN56_RS06360, CN56_RS06325, CN56_RS06370, 760798.3.640_18.peg, 760798.3.786_15.peg, CN56_RS08155, CN56_RS12335, CN56_RS06350, CN56_RS06365, CN56_RS06330, 760798.3.632_5.peg, 760798.3.639_5.peg